One subsystem of AGORA2 Escherichia coli 2866750, a genome-scale metabolic model of Escherichia coli 2866750, version 2.01: 20 reactions and 16 genes.

1. 1-deoxy-D-xylulose 5-phosphate synthase, EC 4.1.3.37
   Glyceraldehyde 3-phosphate + H+ + Pyruvate => CO2 + 1-deoxy-D-xylulose 5-phosphate  (cytosol)
   Genes: 1116030.3.435.peg

2. 1-deoxy-D-xylulose reductoisomerase, reversible, EC 1.1.1.267
   1-deoxy-D-xylulose 5-phosphate + H+ + NADPH <=> 2-C-methyl-D-erythritol 4-phosphate + NADP+  (cytosol)
   Genes: EC2866750_RS00855 or WP_000811923.1

3. 2-C-methyl-D-erythritol 4-phosphate cytidylyltransferase, EC 2.7.7.60
   2-C-methyl-D-erythritol 4-phosphate + CTP + H+ => 4-(cytidine 5-diphospho)-2-C-methyl-D-erythritol + Diphosphate  (cytosol)
   Genes: WP_000246138.1 or EC2866750_RS15190

4. 4-(cytidine 5-diphospho)-2-C-methyl-D-erythritol kinase, EC 2.7.1.148
   4-(cytidine 5-diphospho)-2-C-methyl-D-erythritol + ATP => 2-phospho-4-(cytidine 5-diphospho)-2-C-methyl-D-erythritol + ADP + H+  (cytosol)
   Genes: EC2866750_RS06445

5. 2-C-methyl-D-erythritol 2,4-cyclodiphosphate synthase, EC 4.6.1.12
   2-phospho-4-(cytidine 5-diphospho)-2-C-methyl-D-erythritol => 2-C-methyl-D-erythritol 2,4-cyclodiphosphate + CMP  (cytosol)
   Genes: EC2866750_RS15185 or WP_001219242.1

6. 2C-methyl-D-erythritol 2,4 cyclodiphosphate dehydratase, EC 1.17.7.1
   2-C-methyl-D-erythritol 2,4-cyclodiphosphate + NADH => 1-hydroxy-2-methyl-2-(E)-butenyl 4-diphosphate + H2O + NAD+  (cytosol)
   Genes: EC2866750_RS13860

7. 1-hydroxy-2-methyl-2-(E)-butenyl 4-diphosphate reductase (dmpp), EC 1.17.1.2
   1-hydroxy-2-methyl-2-(E)-butenyl 4-diphosphate + H+ + NADH => Dimethylallyl diphosphate + H2O + NAD+  (cytosol)
   Genes: EC2866750_RS00115 or WP_001166395.1

8. Dimethylallyl-diphosphate:aspulvinone-E dimethylallyltransferase
   Aspulvinone E + 2 Dimethylallyl diphosphate <=> Aspulvinone H + 2 Diphosphate  (cytosol)
   Genes: EC2866750_RS23045

9. 4-hydroxy-3-methylbut-2-enyl diphosphate reductase (NADP), reversible, EC 1.17.1.2
   1-hydroxy-2-methyl-2-(E)-butenyl 4-diphosphate + H+ + NADPH <=> Dimethylallyl diphosphate + H2O + NADP+  (cytosol)
   Genes: WP_001166395.1 or EC2866750_RS00115

10. dimethylallyl-diphosphate:leachianone-G 2-dimethylallyltransferase
   Dimethylallyl diphosphate + Leachianone G <=> Diphosphate + Sophoraflavanone G  (cytosol)
   Genes: EC2866750_RS23845

11. dimethylallyl-diphosphate:naringenin 8-dimethylallyltransferase
   Dimethylallyl diphosphate + Naringenin <=> Flavaprenin + Diphosphate  (cytosol)
   Genes: EC2866750_RS22460

12. 1-hydroxy-2-methyl-2-(E)-butenyl 4-diphosphate reductase (ipdp), EC 1.17.1.2
   1-hydroxy-2-methyl-2-(E)-butenyl 4-diphosphate + H+ + NADH => H2O + Isopentenyl diphosphate + NAD+  (cytosol)
   Genes: EC2866750_RS00115 or WP_001166395.1

13. geranylgeranyltranstransferase, EC 2.5.1.81
   2-trans,6-trans,10-trans-geranylgeranyl diphosphate(3-) + Isopentenyl diphosphate => all-trans-Pentaprenyl diphosphate + Diphosphate  (cytosol)
   Genes: EC2866750_RS18495

14. trans-pentaprenyltranstransferase, EC 2.5.1.90
   Isopentenyl diphosphate + all-trans-Pentaprenyl diphosphate => all-trans-Hexaprenyl diphosphate + Diphosphate  (cytosol)
   Genes: EC2866750_RS18495

15. trans-hexaprenyltranstransferase, EC 2.5.1.30
   all-trans-Hexaprenyl diphosphate + Isopentenyl diphosphate => all-trans-Heptaprenyl diphosphate + Diphosphate  (cytosol)
   Genes: EC2866750_RS18495

16. all-trans-Heptaprenyltransferase, EC 2.5.1.90
   all-trans-Heptaprenyl diphosphate + Isopentenyl diphosphate => all-trans-Octaprenyl diphosphate + Diphosphate  (cytosol)
   Genes: EC2866750_RS18495

17. prenyl transferase, EC 2.5.1.30
   Farnesyl diphosphate + 4 Isopentenyl diphosphate => all-trans-Heptaprenyl diphosphate + 4 Diphosphate  (cytosol)

18. isopentenyl-diphosphateNAD(P)+ oxidoreductase, EC 1.17.1.2
   1-hydroxy-2-methyl-2-(E)-butenyl 4-diphosphate + H+ + NADPH => H2O + Isopentenyl diphosphate + NADP+  (cytosol)
   Genes: WP_001166395.1 or EC2866750_RS00115

19. S-prenyl-L-cysteine:oxygen oxidoreductase
   H2O + O2 + Prenyl-L-cysteine => L-cysteine + Hydrogen peroxide + Prenal  (cytosol)
   Genes: WP_001295196.1

20. solanesyl-diphosphate:4-hydroxybenzoate nonaprenyltransferase
   4-hydroxybenzoate + all-trans-Nonaprenyl diphosphate; solanesyl diphosphate <=> Nonaprenyl-4-hydroxybenzoate + Diphosphate  (cytosol)
   Genes: EC2866750_RS23045

Genes: EC2866750_RS06445, EC2866750_RS23045, EC2866750_RS00115, WP_001166395.1, EC2866750_RS00855, WP_000811923.1, 1116030.3.435.peg, EC2866750_RS18495, EC2866750_RS23845, EC2866750_RS13860, EC2866750_RS15185, WP_001219242.1, WP_000246138.1, EC2866750_RS15190, EC2866750_RS22460, WP_001295196.1

Subsystem: Terpenoid backbone biosynthesis